ecoli_k12 (kshitijtandon/fisabio-gapseq-workshop): 2-methyladeninyl adenosylcobamide biosynthesis from adenosylcobinamide-GDP
Organism: an organism or community that the file does not name
6 reactions and 3 genes.

reaction | equation | compartment | EC | gene rule | PMID
Nicotinate-nucleotide:dimethylbenzimidazole phospho-D-ribosyltransferase | Nicotinate ribonucleotide + Dimethylbenzimidazole <-> H+ + Niacin + alpha-Ribazole 5'-phosphate | cytosol | 2.4.2.21 | NP_416495.1 | -
alpha-ribazole 5-phosphate phosphatase | H2O + alpha-Ribazole 5'-phosphate -> Phosphate + alpha-Ribazole | cytosol | 3.1.3.73 | NP_415171.1 | -
Adenosylcobalamin 5'-phosphate synthase | alpha-Ribazole + Adenosylcobinamide-GDP <-> H+ + GMP + Calomide | cytosol | 2.7.8.26 | NP_416496.1 | -
Nicotinate-nucleotide 5-hydroxybenzimidazole phosphoribosyltransferase | Nicotinate ribonucleotide + 5-hydroxybenzimidazole -> H+ + Niacin + N1-(5-Phospho-alpha-D-ribosyl)-5-hydroxybenzimidazole | cytosol | 2.4.2.21 | NP_416495.1 | -
adenosylcobinamide-GDP ribazoletransferase | Adenosylcobinamide-GDP + N1-(5-Phospho-alpha-D-ribosyl)-5-hydroxybenzimidazole -> H+ + GMP + Coalpha-[alpha-(5-hydroxybenzimidazolyl)]-Cobeta-adenosylcobamide 5'-phosphate | cytosol | 2.7.8.26 | NP_416496.1 | -
adenosylcobalamin/?-ribazole phosphatase | H2O + Coalpha-[alpha-(5-hydroxybenzimidazolyl)]-Cobeta-adenosylcobamide 5'-phosphate -> Phosphate + Coalpha-[alpha-(5-hydroxybenzimidazolyl)]-Cobeta-adenosylcobamide | cytosol | 3.1.3.73 | NP_415171.1 | -

Genes: NP_416495.1, NP_415171.1, NP_416496.1